MetaCyc:L-threonine biosynthesis in an organism or community that the file does not name
Subsystem of Model Exported from COBRA Toolbox (emilpaulitz/PCM), a genome-scale metabolic model of an organism or community that the file does not name. It holds 3 reactions and 3 genes.

1. H-Ser kinase, EC 2.7.1.39
   Adenosine 5-triphosphate + Homoserine -> Adenosine 5-diphosphate + H+, proton + O-Phosphohomoserine  (chloroplast)
   Genes: ATShahdara_2G16920

2. O-phospho-L-homoserine phosphate-lyase (adding water;L-threonine-forming), EC 4.2.3.1
   H2O, water + O-Phosphohomoserine -> Orthophosphate + L-Threonine  (chloroplast)
   Genes: ATShahdara_1G65120

3. O-phospho-L-homoserine phosphate-lyase (adding water;L-threonine-forming), EC 4.2.3.1
   H2O, water + O-Phosphohomoserine -> Orthophosphate + L-Threonine  (chloroplast)
   Genes: ATShahdara_4G36810